One subsystem of GCA_900106755.1 (dienerlab/2026_strain_course), a genome-scale metabolic model of an organism or community that the file does not name: 113 reactions and 11 genes.

1. Butanoate:CoA ligase (AMP-forming), EC 6.2.1.2, 6.2.1.3
   ATP + CoA + Butyrate → H+ + AMP + PPi + Butyryl-CoA  (cytosol)
   Genes: FNNN01000009_1_146 or FNNN01000023_1_63 or FNNN01000042_1_7

2. Palmitate:CoA ligase (AMP-forming), EC 6.2.1.2, 6.2.1.3
   ATP + CoA + Palmitate → H+ + AMP + PPi + Palmitoyl-CoA  (cytosol)
   Genes: FNNN01000009_1_146 or FNNN01000023_1_63 or FNNN01000042_1_7

3. FACOAL140(ISO), EC 6.2.1.2, 6.2.1.3
   ATP + CoA + fa1 → AMP + PPi + fa1coa  (cytosol)
   Genes: FNNN01000009_1_146 or FNNN01000023_1_63 or FNNN01000042_1_7

4. FACOAL150(anteiso), EC 6.2.1.2, 6.2.1.3
   ATP + CoA + fa4 → AMP + PPi + fa4coa  (cytosol)
   Genes: FNNN01000009_1_146 or FNNN01000023_1_63 or FNNN01000042_1_7

5. FACOAL150(ISO), EC 6.2.1.2, 6.2.1.3
   ATP + CoA + fa3 → AMP + PPi + fa3coa  (cytosol)
   Genes: FNNN01000009_1_146 or FNNN01000023_1_63 or FNNN01000042_1_7

6. FACOAL160(ISO), EC 6.2.1.2, 6.2.1.3
   ATP + CoA + fa6 → AMP + PPi + fa6coa  (cytosol)
   Genes: FNNN01000009_1_146 or FNNN01000023_1_63 or FNNN01000042_1_7

7. FACOAL170(anteiso), EC 6.2.1.2, 6.2.1.3
   ATP + CoA + fa12 → AMP + PPi + fa12coa  (cytosol)
   Genes: FNNN01000009_1_146 or FNNN01000023_1_63 or FNNN01000042_1_7

8. FACOAL170(ISO), EC 6.2.1.2, 6.2.1.3
   ATP + CoA + fa11 → AMP + PPi + fa11coa  (cytosol)
   Genes: FNNN01000009_1_146 or FNNN01000023_1_63 or FNNN01000042_1_7

9. (3R)-3-Hydroxybutanoyl-[acyl-carrier-protein] hydro-lyase, EC 4.2.1.59
   (R)-3-Hydroxybutanoyl-[acyl-carrier protein] → H2O + But-2-enoyl-[acyl-carrier protein]  (cytosol)
   Genes: FNNN01000028_1_4

10. Butyryl-[acyl-carrier protein]:malonyl-CoA C-acyltransferase(decarboxylating, oxoacyl- and enoyl-reducing and thioester-hydrolysing), EC 1.3.1.10, 1.3.1.104, 1.3.1.39
   H+ + NADPH + But-2-enoyl-[acyl-carrier protein] → NADP + Butyryl-ACP  (cytosol)
   Genes: FNNN01000015_1_56

11. butyryl-[acyl-carrier protein]:malonyl-[acyl-carrier-protein] C-acyltransferase (decarboxylating), EC 2.3.1.85, 2.3.1.86
   H+ + Butyryl-ACP + Malonyl-acyl-carrierprotein- → CO2 + 3-Oxohexanoyl-[acp] + ACP  (cytosol)
   Genes: FNNN01000001_1_358 or FNNN01000006_1_136 or FNNN01000009_1_146 or FNNN01000016_1_11 or FNNN01000023_1_63 or FNNN01000042_1_7

12. (3R)-3-Hydroxyhexanoyl-[acyl-carrier-protein]:NADP+ oxidoreductase, EC 2.3.1.85, 2.3.1.86
   NADP + D-3-Hydroxyhexanoyl-[acp] ⇌ H+ + NADPH + 3-Oxohexanoyl-[acp]  (cytosol)
   Genes: FNNN01000009_1_146 or FNNN01000023_1_63 or FNNN01000042_1_7

13. 3-hydroxyacyl-[acyl-carrier-protein] dehydratase (n-C4:0), EC 4.2.1.59
   (R)-3-Hydroxyacyl-[acyl-carrier protein] ⇌ H2O + But-2-enoyl-[acyl-carrier protein]  (cytosol)
   Genes: FNNN01000028_1_4

14. (3R)-3-Hydroxybutanoyl-[acyl-carrier-protein] hydro-lyase, EC 2.3.1.85, 2.3.1.86
   D-3-Hydroxyhexanoyl-[acp] ⇌ H2O + (2E)-Hexenoyl-[acp]  (cytosol)
   Genes: FNNN01000009_1_146 or FNNN01000023_1_63 or FNNN01000028_1_4 or FNNN01000042_1_7

15. Hexanoyl-[acyl-carrier protein]:oxoacyl- and enoyl-reducing and thioester-hydrolysing), EC 2.3.1.85, 2.3.1.86
   H+ + NADPH + (2E)-Hexenoyl-[acp] → NADP + Hexanoyl-ACP  (cytosol)
   Genes: FNNN01000009_1_146 or FNNN01000015_1_56 or FNNN01000023_1_63 or FNNN01000042_1_7

16. hexanoyl-[acyl-carrier protein]:malonyl-[acyl-carrier-protein] C-acyltransferase (decarboxylating), EC 2.3.1.85, 2.3.1.86
   H+ + Hexanoyl-ACP + Malonyl-acyl-carrierprotein- → CO2 + 3-oxooctanoyl-acp + ACP  (cytosol)
   Genes: FNNN01000001_1_358 or FNNN01000006_1_136 or FNNN01000009_1_146 or FNNN01000016_1_11 or FNNN01000023_1_63 or FNNN01000042_1_7

17. (3R)-3-Hydroxyoctanoyl-[acyl-carrier-protein]:NADP+ oxidoreductase, EC 2.3.1.85, 2.3.1.86
   NADP + (R)-3-Hydroxyoctanoyl-[acyl-carrier protein] ⇌ H+ + NADPH + 3-oxooctanoyl-acp  (cytosol)
   Genes: FNNN01000009_1_146 or FNNN01000023_1_63 or FNNN01000042_1_7

18. (3R)-3-Hydroxypalmitoyl-[acyl-carrier-protein] hydro-lyase, EC 2.3.1.85, 2.3.1.86
   R-3-hydroxypalmitoyl-acyl-carrierprotein- ⇌ H2O + (2E)-Hexadecenoyl-[acp]  (cytosol)
   Genes: FNNN01000009_1_146 or FNNN01000023_1_63 or FNNN01000028_1_4 or FNNN01000042_1_7

19. Hexadecanoyl-[acyl-carrier protein:malonyl-CoA C-acyltransferase(decarboxylating, oxoacyl- and enoyl-reducing and thioester-hydrolysing), EC 2.3.1.85, 2.3.1.86
   H+ + NADPH + (2E)-Hexadecenoyl-[acp] → NADP + hexadecanoyl-acp  (cytosol)
   Genes: FNNN01000009_1_146 or FNNN01000015_1_56 or FNNN01000023_1_63 or FNNN01000042_1_7

20. trans hexadecenoyl-[acp] reductase (NADPH, B-specific), EC 1.3.1.10, 1.3.1.104, 1.3.1.39
   H+ + NADPH + (2E)-Hexadecenoyl-[acp] ⇌ NADP + Palmitoyl-ACP  (cytosol)
   Genes: FNNN01000015_1_56

21. 3-oxoacyl-[acyl-carrier-protein] synthase (n-C18:0), EC 2.3.1.179, 2.3.1.41
   H+ + Malonyl-acyl-carrierprotein- + Palmitoyl-ACP → CO2 + ACP + 3-Oxooctadecanoyl-[acyl-carrier protein]  (cytosol)
   Genes: FNNN01000016_1_11

22. 3-oxoacyl-[acyl-carrier-protein] reductase (n-C18:0), EC 1.1.1.100
   H+ + NADPH + 3-Oxooctadecanoyl-[acyl-carrier protein] ⇌ NADP + R-3-Hydroxyoctadecanoyl-acyl-carrierprotein-  (cytosol)

23. 3-hydroxyacyl-[acyl-carrier-protein] dehydratase (n-C18:0), EC 4.2.1.59
   R-3-Hydroxyoctadecanoyl-acyl-carrierprotein- → H2O + trans-octadec-2-enoyl-[acyl-carrier protein]  (cytosol)
   Genes: FNNN01000028_1_4

24. (3R)-3-Hydroxybutanoyl-[acyl-carrier-protein] hydro-lyase, EC 2.3.1.85, 2.3.1.86
   (R)-3-Hydroxyoctanoyl-[acyl-carrier protein] → H2O + (2E)-Octenoyl-[acp]  (cytosol)
   Genes: FNNN01000009_1_146 or FNNN01000023_1_63 or FNNN01000028_1_4 or FNNN01000042_1_7

25. Octanoyl-[acyl-carrier protein]:malonyl-CoA C-acyltransferase(decarboxylating, oxoacyl- and enoyl-reducing and thioester-hydrolysing), EC 2.3.1.85, 2.3.1.86
   H+ + NADPH + (2E)-Octenoyl-[acp] → NADP + Octanoyl-ACP  (cytosol)
   Genes: FNNN01000009_1_146 or FNNN01000015_1_56 or FNNN01000023_1_63 or FNNN01000042_1_7

26. Octanoyl-[acyl-carrier protein]:malonyl-[acyl-carrier-protein] C-acyltransferase (decarboxylating), EC 2.3.1.85, 2.3.1.86
   H+ + Octanoyl-ACP + Malonyl-acyl-carrierprotein- → CO2 + 3-oxodecanoyl-acp + ACP  (cytosol)
   Genes: FNNN01000001_1_358 or FNNN01000006_1_136 or FNNN01000009_1_146 or FNNN01000016_1_11 or FNNN01000023_1_63 or FNNN01000042_1_7

27. (3R)-3-Hydroxydecanoyl-[acyl-carrier-protein]:NADP+ oxidoreductase, EC 2.3.1.85, 2.3.1.86
   H+ + NADPH + 3-oxodecanoyl-acp → NADP + (R)-3-Hydroxydecanoyl-[acyl-carrier protein]  (cytosol)
   Genes: FNNN01000009_1_146 or FNNN01000023_1_63 or FNNN01000042_1_7

28. (3R)-3-Hydroxybutanoyl-[acyl-carrier-protein] hydro-lyase, EC 2.3.1.85, 2.3.1.86
   (R)-3-Hydroxydecanoyl-[acyl-carrier protein] ⇌ H2O + (2E)-Decenoyl-[acp]  (cytosol)
   Genes: FNNN01000009_1_146 or FNNN01000023_1_63 or FNNN01000028_1_4 or FNNN01000042_1_7

29. Decanoyl-[acyl-carrier protein]:malonyl-CoA C-acyltransferase(decarboxylating, oxoacyl- and enoyl-reducing and thioester-hydrolysing), EC 2.3.1.85, 2.3.1.86
   H+ + NADPH + (2E)-Decenoyl-[acp] → NADP + Decanoyl-ACP  (cytosol)
   Genes: FNNN01000009_1_146 or FNNN01000015_1_56 or FNNN01000023_1_63 or FNNN01000042_1_7

30. Decanoyl-[acyl-carrier protein]:malonyl-[acyl-carrier-protein] C-acyltransferase (decarboxylating), EC 2.3.1.85, 2.3.1.86
   H+ + Decanoyl-ACP + Malonyl-acyl-carrierprotein- → CO2 + 3-oxododecanoyl-acp + ACP  (cytosol)
   Genes: FNNN01000001_1_358 or FNNN01000006_1_136 or FNNN01000009_1_146 or FNNN01000016_1_11 or FNNN01000023_1_63 or FNNN01000042_1_7

31. (3R)-3-Hydroxydodecanoyl-[acyl-carrier-protein]:NADP+ oxidoreductase, EC 2.3.1.85, 2.3.1.86
   NADP + D-3-Hydroxydodecanoyl-[acp] ⇌ H+ + NADPH + 3-oxododecanoyl-acp  (cytosol)
   Genes: FNNN01000009_1_146 or FNNN01000023_1_63 or FNNN01000042_1_7

32. fatty-acyl-ACP hydrolase, EC 3.1.2.14
   H2O + Decanoyl-ACP → H+ + ACP + Decanoate  (cytosol)

33. fatty-acid--CoA ligase (decanoate), peroxisomal, EC 6.2.1.2, 6.2.1.3
   ATP + CoA + Decanoate → H+ + AMP + PPi + Decanoyl-CoA  (cytosol)
   Genes: FNNN01000009_1_146 or FNNN01000023_1_63 or FNNN01000042_1_7

34. fatty-acyl-ACP hydrolase, EC 3.1.2.14
   H2O + Octanoyl-ACP → H+ + ACP + octanoate  (cytosol)

35. octanoyl-CoA ligase, EC 6.2.1.2, 6.2.1.3
   ATP + CoA + octanoate → H+ + AMP + PPi + Octanoyl-CoA  (cytosol)
   Genes: FNNN01000009_1_146 or FNNN01000023_1_63 or FNNN01000042_1_7

36. (3R)-3-Hydroxypalmitoyl-[acyl-carrier-protein] hydro-lyase, EC 2.3.1.85, 2.3.1.86
   HMA ⇌ H2O + (2E)-Tetradecenoyl-[acp]  (cytosol)
   Genes: FNNN01000009_1_146 or FNNN01000023_1_63 or FNNN01000028_1_4 or FNNN01000042_1_7

37. Tetradecanoyl-[acyl-carrier protein]:malonyl-CoA C-acyltransferase(decarboxylating, oxoacyl- and enoyl-reducing and thioester-hydrolysing), EC 2.3.1.85, 2.3.1.86
   H+ + NADPH + (2E)-Tetradecenoyl-[acp] → NADP + Myristoyl-ACP  (cytosol)
   Genes: FNNN01000009_1_146 or FNNN01000015_1_56 or FNNN01000023_1_63 or FNNN01000042_1_7

38. Tetradecanoyl-[acyl-carrier protein]:malonyl-[acyl-carrier-protein] C-acyltransferase (decarboxylating), EC 2.3.1.85, 2.3.1.86
   H+ + Myristoyl-ACP + Malonyl-acyl-carrierprotein- → CO2 + 3-oxohexadecanoyl-acp + ACP  (cytosol)
   Genes: FNNN01000001_1_358 or FNNN01000006_1_136 or FNNN01000009_1_146 or FNNN01000016_1_11 or FNNN01000023_1_63 or FNNN01000042_1_7

39. (3R)-3-Hydroxypalmitoyl-[acyl-carrier-protein]:NADP+ oxidoreductase, EC 2.3.1.85, 2.3.1.86
   NADP + R-3-hydroxypalmitoyl-acyl-carrierprotein- ⇌ H+ + NADPH + 3-oxohexadecanoyl-acp  (cytosol)
   Genes: FNNN01000009_1_146 or FNNN01000023_1_63 or FNNN01000042_1_7

40. fatty-acyl-ACP hydrolase, EC 3.1.2.14
   H2O + Myristoyl-ACP → H+ + ACP + Myristic acid  (cytosol)

41. acyl-coenzyme A ligase, EC 6.2.1.2, 6.2.1.3
   ATP + CoA + Myristic acid → H+ + AMP + PPi + Myristoyl-CoA  (cytosol)
   Genes: FNNN01000009_1_146 or FNNN01000023_1_63 or FNNN01000042_1_7

42. (3R)-3-Hydroxybutanoyl-[acyl-carrier protein]:NADP+ oxidoreductase, EC 2.3.1.85, 2.3.1.86
   NADP + (R)-3-Hydroxybutanoyl-[acyl-carrier protein] ⇌ H+ + NADPH + Acetoacetyl-ACP  (cytosol)
   Genes: FNNN01000009_1_146 or FNNN01000023_1_63 or FNNN01000042_1_7

43. (3R)-3-Hydroxytetradecanoyl-[acyl-carrier-protein]:NADP+ oxidoreductase, EC 2.3.1.85, 2.3.1.86
   NADP + HMA ⇌ H+ + NADPH + 3-oxotetradecanoyl-acp  (cytosol)
   Genes: FNNN01000009_1_146 or FNNN01000023_1_63 or FNNN01000042_1_7

44. Acyl-[acyl-carrier-protein]:malonyl-[acyl-carrier-protein] C-acyltransferase (decarboxylating), EC 2.3.1.85, 2.3.1.86
   H+ + Malonyl-acyl-carrierprotein- + Acetyl-ACP → CO2 + Acetoacetyl-ACP + ACP  (cytosol)
   Genes: FNNN01000001_1_358 or FNNN01000006_1_136 or FNNN01000009_1_146 or FNNN01000016_1_11 or FNNN01000023_1_63 or FNNN01000042_1_7

45. Dodecanoyl-[acyl-carrier protein]: malonyl-CoA C-acyltransferase(decarboxylating, oxoacyl- and enoyl-reducing and thioester-hydrolysing), EC 2.3.1.85, 2.3.1.86
   H+ + NADPH + (2E)-Dodecenoyl-[acp] → NADP + Dodecanoyl-ACP  (cytosol)
   Genes: FNNN01000009_1_146 or FNNN01000015_1_56 or FNNN01000023_1_63 or FNNN01000042_1_7

46. dodecanoyl-[acyl-carrier-protein]:malonyl-[acyl-carrier-protein] C-acyltransferase (decarboxylating), EC 2.3.1.85, 2.3.1.86
   H+ + Dodecanoyl-ACP + Malonyl-acyl-carrierprotein- → CO2 + 3-oxotetradecanoyl-acp + ACP  (cytosol)
   Genes: FNNN01000001_1_358 or FNNN01000006_1_136 or FNNN01000009_1_146 or FNNN01000016_1_11 or FNNN01000023_1_63 or FNNN01000042_1_7

47. Dodecanoyl-[acyl-carrier-protein] hydrolase, EC 3.1.2.21
   H2O + Dodecanoyl-ACP → H+ + ACP + ddca  (cytosol)
   Genes: FNNN01000002_1_310 or FNNN01000003_1_92 or FNNN01000019_1_39

48. acyl-coenzyme A ligase, EC 6.2.1.2, 6.2.1.3
   ATP + CoA + ddca → H+ + AMP + PPi + Lauroyl-CoA  (cytosol)
   Genes: FNNN01000009_1_146 or FNNN01000023_1_63 or FNNN01000042_1_7

49. 4-methyl-3-oxo-hexanoyl-ACP:NADP+ oxidoreductase, EC 1.1.1.100
   H+ + NADPH + 4-methyl-3-oxo-hexanoyl-ACP ⇌ NADP + 4-methyl-3-hydroxy-hexanoyl-ACP  (cytosol)

50. 6-methyl-3-oxo-octanoyl-ACP:NADP+ oxidoreductase, EC 1.1.1.100
   H+ + NADPH + 6-methyl-3-oxo-octanoyl-ACP ⇌ NADP + 6-methyl-3-hydroxy-octanoyl-ACP  (cytosol)

51. 8-methyl-3-oxo-decanoyl-ACP:NADP+ oxidoreductase, EC 1.1.1.100
   H+ + NADPH + 8-methyl-3-oxo-decanoyl-ACP ⇌ NADP + 8-methyl-3-hydroxy-decanoyl-ACP  (cytosol)

52. 10-methyl-3-oxo-dodecanoyl-ACP:NADP+ oxidoreductase, EC 1.1.1.100
   H+ + NADPH + 10-methyl-3-oxo-dodecanoyl-ACP ⇌ NADP + 10-methyl-3-hydroxy-dodecanoyl-ACP  (cytosol)

53. 12-methyl-3-oxo-tetra-decanoyl-ACP:NADP+ oxidoreductase, EC 1.1.1.100
   H+ + NADPH + 12-methyl-3-oxo-tetra-decanoyl-ACP ⇌ NADP + 12-methyl-3-hydroxy-tetra-decanoyl-ACP  (cytosol)

54. 14-methyl-3-oxo-hexa-decanoyl-ACP:NADP+ oxidoreductase, EC 1.1.1.100
   H+ + NADPH + 14-methyl-3-oxo-hexa-decanoyl-ACP ⇌ NADP + 14-methyl-3-hydroxy-hexa-decanoyl-ACP  (cytosol)

55. 5-methyl-3-oxo-hexanoyl-ACP:NADP+ oxidoreductase, EC 1.1.1.100
   H+ + NADPH + 5-methyl-3-oxo-hexanoyl-ACP ⇌ NADP + 5-methyl-3-hydroxy-hexanoyl-ACP  (cytosol)

56. 7-methyl-3-oxo-octanoyl-ACP:NADP+ oxidoreductase, EC 1.1.1.100
   H+ + NADPH + 7-methyl-3-oxo-octanoyl-ACP ⇌ NADP + 7-methyl-3-hydroxy-octanoyl-ACP  (cytosol)

57. 9-methyl-3-oxo-decanoyl-ACP:NADP+ oxidoreductase, EC 1.1.1.100
   H+ + NADPH + 9-methyl-3-oxo-decanoyl-ACP ⇌ NADP + 9-methyl-3-hydroxy-decanoyl-ACP  (cytosol)

58. 11-methyl-3-oxo-dodecanoyl-ACP:NADP+ oxidoreductase, EC 1.1.1.100
   H+ + NADPH + 11-methyl-3-oxo-dodecanoyl-ACP ⇌ NADP + 11-methyl-3-hydroxy-dodecanoyl-ACP  (cytosol)

59. 13-methyl-3-oxo-tetra-decanoyl-ACP:NADP+ oxidoreductase, EC 1.1.1.100
   H+ + NADPH + 13-methyl-3-oxo-tetra-decanoyl-ACP ⇌ NADP + 13-methyl-3-hydroxy-tetra-decanoyl-ACP  (cytosol)

60. 15-methyl-3-oxo-hexa-decanoyl-ACP:NADP+ oxidoreductase, EC 1.1.1.100
   H+ + NADPH + 15-methyl-3-oxo-hexa-decanoyl-ACP ⇌ NADP + 15-methyl-3-hydroxy-hexa-decanoyl-ACP  (cytosol)

61. 4-methyl-3-oxo-pentanoyl-ACP:NADP+ oxidoreductase, EC 1.1.1.100
   H+ + NADPH + 4-methyl-3-oxo-pentanoyl-ACP ⇌ NADP + 4-methyl-3-hydroxy-pentanoyl-ACP  (cytosol)

62. 6-methyl-3-oxo-heptanoyl-ACP:NADP+ oxidoreductase, EC 1.1.1.100
   H+ + NADPH + 6-methyl-3-oxo-heptanoyl-ACP ⇌ NADP + 6-methyl-3-hydroxy-heptanoyl-ACP  (cytosol)

63. 8-methyl-3-oxo-nonanoyl-ACP:NADP+ oxidoreductase, EC 1.1.1.100
   H+ + NADPH + 8-methyl-3-oxo-nonanoyl-ACP ⇌ NADP + 8-methyl-3-hydroxy-nonanoyl-ACP  (cytosol)

64. 10-methyl-3-oxo-undecanoyl-ACP:NADP+ oxidoreductase, EC 1.1.1.100
   H+ + NADPH + 10-methyl-3-oxo-undecanoyl-ACP ⇌ NADP + 10-methyl-3-hydroxy-undecanoyl-ACP  (cytosol)

65. 12-methyl-3-oxo-tridecanoyl-ACP:NADP+ oxidoreductase, EC 1.1.1.100
   H+ + NADPH + 12-methyl-3-oxo-tridecanoyl-ACP ⇌ NADP + 12-methyl-3-hydroxy-tridecanoyl-ACP  (cytosol)

66. 14-methyl-3-oxo-pentadecanoyl-ACP:NADP+ oxidoreductase, EC 1.1.1.100
   H+ + NADPH + 14-methyl-3-oxo-pentadecanoyl-ACP ⇌ NADP + 14-methyl-3-hydroxy-pentadecanoyl-ACP  (cytosol)

67. 3-Hydroxyoctodecanoyl-ACP:NADP+ oxidoreductase, EC 1.1.1.100
   H+ + NADPH + 3-Oxooctodecanoyl-ACP ⇌ NADP + 3-Hydroxyoctodecanoyl-ACP  (cytosol)

68. Acyl-[acyl-carrier protein]:NADP+ oxidoreductase (A-specific), EC 1.3.1.10, 1.3.1.104, 1.3.1.39
   H+ + NADPH + trans-2,3-Dehydroacyl-[acyl-carrier protein] → NADP + Acyl-[acyl-carrier protein]  (cytosol)
   Genes: FNNN01000015_1_56

69. (3R)-3-Hydroxypalmitoyl-[acyl-carrier protein] hydro-lyase, EC 4.2.1.59
   R-3-hydroxypalmitoyl-acyl-carrierprotein- ⇌ H2O + 2-Hexadecenoyl-[acyl-carrier protein]  (cytosol)
   Genes: FNNN01000028_1_4

70. 3-oxoacyl-[acyl-carrier-protein] synthase (n-C12:1), EC 2.3.1.179, 2.3.1.41
   H+ + Malonyl-acyl-carrierprotein- + cis-dec-3-enoyl-[acyl-carrier protein] → CO2 + ACP + 3-oxo-cis-dodec-5-enoyl-[acyl-carrier protein]  (cytosol)
   Genes: FNNN01000016_1_11

71. 3-oxoacyl-[acyl-carrier-protein] reductase (n-C12:1), EC 1.1.1.100
   H+ + NADPH + 3-oxo-cis-dodec-5-enoyl-[acyl-carrier protein] ⇌ NADP + (R)-3-hydroxy-cis-dodec-5-enoyl-[acyl-carrier protein]  (cytosol)

72. 3-hydroxyacyl-[acyl-carrier-protein] dehydratase (n-C12:1), EC 4.2.1.59
   (R)-3-hydroxy-cis-dodec-5-enoyl-[acyl-carrier protein] → H2O + trans-3-cis-5-dodecenoyl-[acyl-carrier protein]  (cytosol)
   Genes: FNNN01000028_1_4

73. enoyl-[acyl-carrier-protein] reductase (NADPH) (n-C12:1), EC 1.3.1.10, 1.3.1.104, 1.3.1.39
   H+ + NADPH + trans-3-cis-5-dodecenoyl-[acyl-carrier protein] ⇌ NADP + cis-dodec-5-enoyl-[acyl-carrier protein]  (cytosol)
   Genes: FNNN01000015_1_56

74. 3-oxoacyl-[acyl-carrier-protein] synthase (n-C14:1), EC 2.3.1.179, 2.3.1.41
   H+ + Malonyl-acyl-carrierprotein- + cis-dodec-5-enoyl-[acyl-carrier protein] → CO2 + ACP + 3-oxo-cis-myristol-7-eoyl-[acyl-carrier protein]  (cytosol)
   Genes: FNNN01000016_1_11

75. 3-oxoacyl-[acyl-carrier-protein] reductase (n-C14:1), EC 1.1.1.100
   H+ + NADPH + 3-oxo-cis-myristol-7-eoyl-[acyl-carrier protein] ⇌ NADP + (R)-3-hydroxy-cis-myristol-7-eoyl-[acyl-carrier protein]  (cytosol)

76. 3-hydroxyacyl-[acyl-carrier-protein] dehydratase (n-C14:1), EC 4.2.1.59
   (R)-3-hydroxy-cis-myristol-7-eoyl-[acyl-carrier protein] → H2O + trans-3-cis-7-myristoleoyl-[acyl-carrier protein]  (cytosol)
   Genes: FNNN01000028_1_4

77. enoyl-[acyl-carrier-protein] reductase (NADPH) (n-C14:1), EC 1.3.1.10, 1.3.1.104, 1.3.1.39
   H+ + NADPH + trans-3-cis-7-myristoleoyl-[acyl-carrier protein] ⇌ NADP + Tetradecenoyl-ACP  (cytosol)
   Genes: FNNN01000015_1_56

78. 3-oxoacyl-[acyl-carrier-protein] synthase (n-C16:1), EC 2.3.1.179, 2.3.1.41
   H+ + Malonyl-acyl-carrierprotein- + Tetradecenoyl-ACP → CO2 + ACP + 3-oxo-cis-palm-9-eoyl-[acyl-carrier protein]  (cytosol)
   Genes: FNNN01000016_1_11

79. 3-oxoacyl-[acyl-carrier-protein] reductase (n-C16:1), EC 1.1.1.100
   H+ + NADPH + 3-oxo-cis-palm-9-eoyl-[acyl-carrier protein] ⇌ NADP + (R)-3-hydroxy-cis-palm-9-eoyl-[acyl-carrier protein]  (cytosol)

80. 3-hydroxyacyl-[acyl-carrier-protein] dehydratase (n-C16:1), EC 4.2.1.59
   (R)-3-hydroxy-cis-palm-9-eoyl-[acyl-carrier protein] → H2O + trans-3-cis-9-palmitoleoyl-[acyl-carrier protein]  (cytosol)
   Genes: FNNN01000028_1_4

81. enoyl-[acyl-carrier-protein] reductase (NADPH) (n-C16:1), EC 1.3.1.10, 1.3.1.104, 1.3.1.39
   H+ + NADPH + trans-3-cis-9-palmitoleoyl-[acyl-carrier protein] ⇌ NADP + Hexadecenoyl-ACP  (cytosol)
   Genes: FNNN01000015_1_56

82. 3-oxoacyl-[acyl-carrier-protein] synthase (n-C18:1), EC 2.3.1.179, 2.3.1.41
   H+ + Malonyl-acyl-carrierprotein- + Hexadecenoyl-ACP → CO2 + ACP + 3-oxo-cis-vacc-11-enoyl-[acyl-carrier protein]  (cytosol)
   Genes: FNNN01000016_1_11

83. 3-oxoacyl-[acyl-carrier-protein] reductase (n-C18:1), EC 1.1.1.100
   H+ + NADPH + 3-oxo-cis-vacc-11-enoyl-[acyl-carrier protein] ⇌ NADP + (R)-3-hydroxy-cis-vacc-11-enoyl-[acyl-carrier protein]  (cytosol)

84. 3-hydroxyacyl-[acyl-carrier-protein] dehydratase (n-C18:1), EC 4.2.1.59
   (R)-3-hydroxy-cis-vacc-11-enoyl-[acyl-carrier protein] → H2O + trans-3-cis-11-vacceoyl-[acyl-carrier protein]  (cytosol)
   Genes: FNNN01000028_1_4

85. enoyl-[acyl-carrier-protein] reductase (NADPH) (n-C18:1), EC 1.3.1.10, 1.3.1.104, 1.3.1.39
   H+ + NADPH + trans-3-cis-11-vacceoyl-[acyl-carrier protein] ⇌ NADP + Octadecenoyl-ACP  (cytosol)
   Genes: FNNN01000015_1_56

86. fatty-acid-CoA ligase (decanoate transport via vectoral Co-A coupling), EC 6.2.1.2, 6.2.1.3
   ATP [cytosol] + CoA [cytosol] + H+ [extracellular space] + Decanoate [extracellular space] → 2 H+ [cytosol] + AMP [cytosol] + PPi [cytosol] + Decanoyl-CoA [cytosol]
   Genes: FNNN01000009_1_146 or FNNN01000023_1_63 or FNNN01000042_1_7

87. fatty-acid-CoA ligase (dodecanoate transport via vectoral Co-A coupling), EC 6.2.1.2, 6.2.1.3
   ATP [cytosol] + CoA [cytosol] + H+ [extracellular space] + ddca [extracellular space] → 2 H+ [cytosol] + AMP [cytosol] + PPi [cytosol] + Lauroyl-CoA [cytosol]
   Genes: FNNN01000009_1_146 or FNNN01000023_1_63 or FNNN01000042_1_7

88. fatty-acid-CoA ligase (tetradecanoate transport via vectoral Co-A coupling), EC 6.2.1.2, 6.2.1.3
   ATP [cytosol] + CoA [cytosol] + H+ [extracellular space] + Myristic acid [extracellular space] → 2 H+ [cytosol] + AMP [cytosol] + PPi [cytosol] + Myristoyl-CoA [cytosol]
   Genes: FNNN01000009_1_146 or FNNN01000023_1_63 or FNNN01000042_1_7

89. fatty-acid-CoA ligase (tetradecenoate transport via vectoral Co-A coupling), EC 6.2.1.2, 6.2.1.3
   ATP [cytosol] + CoA [cytosol] + H+ [extracellular space] + tetradecenoate [extracellular space] → H+ [cytosol] + AMP [cytosol] + PPi [cytosol] + Tetradecenoyl-CoA [cytosol]
   Genes: FNNN01000009_1_146 or FNNN01000023_1_63 or FNNN01000042_1_7

90. fatty-acid-CoA ligase (hexadecanoate transport via vectoral Co-A coupling), EC 6.2.1.2, 6.2.1.3
   ATP [cytosol] + CoA [cytosol] + H+ [extracellular space] + Palmitate [extracellular space] → 2 H+ [cytosol] + AMP [cytosol] + PPi [cytosol] + Palmitoyl-CoA [cytosol]
   Genes: FNNN01000009_1_146 or FNNN01000023_1_63 or FNNN01000042_1_7

91. fatty-acid-CoA ligase (hexadecenoate transport via vectoral Co-A coupling), EC 6.2.1.2, 6.2.1.3
   ATP [cytosol] + CoA [cytosol] + H+ [extracellular space] + hexadecenoate [extracellular space] → H+ [cytosol] + AMP [cytosol] + PPi [cytosol] + Hexadecenoyl-CoA [cytosol]
   Genes: FNNN01000009_1_146 or FNNN01000023_1_63 or FNNN01000042_1_7

92. fatty-acid-CoA ligase (octadecanoate transport via vectoral Co-A coupling), EC 6.2.1.2, 6.2.1.3
   ATP [cytosol] + CoA [cytosol] + H+ [extracellular space] + ocdca [extracellular space] → 2 H+ [cytosol] + AMP [cytosol] + PPi [cytosol] + strcoa [cytosol]
   Genes: FNNN01000009_1_146 or FNNN01000023_1_63 or FNNN01000042_1_7

93. fatty-acid-CoA ligase (octadecenoate transport via vectoral Co-A coupling), EC 6.2.1.2, 6.2.1.3
   ATP [cytosol] + CoA [cytosol] + H+ [extracellular space] + octadecenoate [extracellular space] → H+ [cytosol] + AMP [cytosol] + PPi [cytosol] + Octadecenoyl-CoA [cytosol]
   Genes: FNNN01000009_1_146 or FNNN01000023_1_63 or FNNN01000042_1_7

94. fatty-acid-CoA ligase (hexanoate transport via vectoral Co-A coupling), EC 6.2.1.2, 6.2.1.3
   ATP [cytosol] + CoA [cytosol] + H+ [extracellular space] + Hexanoate [extracellular space] → 2 H+ [cytosol] + AMP [cytosol] + PPi [cytosol] + Hexanoyl-CoA [cytosol]
   Genes: FNNN01000009_1_146 or FNNN01000023_1_63 or FNNN01000042_1_7

95. fatty-acid-CoA ligase (octanoate transport via vectoral Co-A coupling), EC 6.2.1.2, 6.2.1.3
   ATP [cytosol] + CoA [cytosol] + H+ [extracellular space] + octanoate [extracellular space] → 2 H+ [cytosol] + AMP [cytosol] + PPi [cytosol] + Octanoyl-CoA [cytosol]
   Genes: FNNN01000009_1_146 or FNNN01000023_1_63 or FNNN01000042_1_7

96. fatty-acid--CoA ligase (octadecynoate), EC 6.2.1.2, 6.2.1.3
   ATP + CoA + octadecynoate → AMP + PPi + Octadecynoyl-CoA  (cytosol)
   Genes: FNNN01000009_1_146 or FNNN01000023_1_63 or FNNN01000042_1_7

97. fatty-acyl-ACP hydrolase, EC 3.1.2.14
   H2O + Octadecanoyl-ACP → H+ + ACP + ocdca  (cytosol)

98. acyl-coenzyme A ligase, EC 6.2.1.2, 6.2.1.3
   ATP + CoA + ocdca → H+ + AMP + PPi + strcoa  (cytosol)
   Genes: FNNN01000009_1_146 or FNNN01000023_1_63 or FNNN01000042_1_7

99. fatty-acid--CoA ligase (Iso-C16:1), EC 6.2.1.2, 6.2.1.3
   ATP + CoA + Fatty acid (Iso-C16:1) ⇌ H+ + AMP + PPi + Iso-C16:1 CoA  (cytosol)
   Genes: FNNN01000009_1_146 or FNNN01000023_1_63 or FNNN01000042_1_7

100. fatty-acid--CoA ligase (anteiso-C17:1), EC 6.2.1.2, 6.2.1.3
   ATP + CoA + Fatty acid (Anteiso-C17:1) ⇌ H+ + AMP + PPi + Anteiso-C17:1 CoA  (cytosol)
   Genes: FNNN01000009_1_146 or FNNN01000023_1_63 or FNNN01000042_1_7

101. fatty-acid--CoA ligase (Iso-C17:1), EC 6.2.1.2, 6.2.1.3
   ATP + CoA + Fatty acid (Iso-C17:1) ⇌ H+ + AMP + PPi + Iso-C17:1 CoA  (cytosol)
   Genes: FNNN01000009_1_146 or FNNN01000023_1_63 or FNNN01000042_1_7

102. fatty-acid--CoA ligase (Iso-C14:0), EC 6.2.1.2, 6.2.1.3
   ATP + CoA + fa1 → AMP + PPi + Iso-C14:0 CoA  (cytosol)
   Genes: FNNN01000009_1_146 or FNNN01000023_1_63 or FNNN01000042_1_7

103. fatty-acid--CoA ligase (anteiso-C15:0), EC 6.2.1.2, 6.2.1.3
   ATP + CoA + fa4 → AMP + PPi + Anteiso-C15:0 CoA  (cytosol)
   Genes: FNNN01000009_1_146 or FNNN01000023_1_63 or FNNN01000042_1_7

104. fatty-acid--CoA ligase (Iso-C15:0), EC 6.2.1.2, 6.2.1.3
   ATP + CoA + fa3 → AMP + PPi + Iso-C15:0 CoA  (cytosol)
   Genes: FNNN01000009_1_146 or FNNN01000023_1_63 or FNNN01000042_1_7

105. fatty-acid--CoA ligase (Iso-C16:0), EC 6.2.1.2, 6.2.1.3
   ATP + CoA + fa6 → AMP + PPi + Iso-C16:0 CoA  (cytosol)
   Genes: FNNN01000009_1_146 or FNNN01000023_1_63 or FNNN01000042_1_7

106. fatty-acid--CoA ligase (Iso-C17:0), EC 6.2.1.2, 6.2.1.3
   ATP + CoA + fa11 → AMP + PPi + Iso-C17:0 CoA  (cytosol)
   Genes: FNNN01000009_1_146 or FNNN01000023_1_63 or FNNN01000042_1_7

107. acyl coa transferase (c18:1(c9)), EC 6.2.1.2, 6.2.1.3
   ATP + CoA + Oleate → H+ + AMP + PPi + cis-octadec-9-enoyl-coa  (cytosol)
   Genes: FNNN01000009_1_146 or FNNN01000023_1_63 or FNNN01000042_1_7

108. b-ketoacyl synthetase (Iso-C14:0), EC 2.3.1.179, 2.3.1.41
   12 H+ + 8 NADPH + 4 Malonyl-acyl-carrierprotein- + Iso-C6:0 ACP → 4 CO2 + 4 H2O + 8 NADP + 4 ACP + Iso-C14:0 ACP  (cytosol)
   Genes: FNNN01000016_1_11

109. b-ketoacyl synthetase (Iso-C15:0), EC 2.3.1.179, 2.3.1.41
   12 H+ + 8 NADPH + 4 Malonyl-acyl-carrierprotein- + Iso-C7:0 ACP → 4 CO2 + 4 H2O + 8 NADP + 4 ACP + iso-C15:0 ACP  (cytosol)
   Genes: FNNN01000016_1_11

110. b-ketoacyl synthetase (C15:0), EC 2.3.1.179, 2.3.1.41
   15 H+ + 10 NADPH + 5 Malonyl-acyl-carrierprotein- + Fatty Acid (n-C5:0 ACP) → 5 CO2 + 5 H2O + 10 NADP + 5 ACP + pentadecanoyl-ACP (n-C15:0ACP)  (cytosol)
   Genes: FNNN01000016_1_11

111. b-ketoacyl synthetase (Iso-C16:0), EC 2.3.1.179, 2.3.1.41
   15 H+ + 10 NADPH + 5 Malonyl-acyl-carrierprotein- + Iso-C6:0 ACP → 5 CO2 + 5 H2O + 10 NADP + 5 ACP + Iso-C16:0 ACP  (cytosol)
   Genes: FNNN01000016_1_11

112. b-ketoacyl synthetase (C17:0), EC 2.3.1.179, 2.3.1.41
   18 H+ + 12 NADPH + 6 Malonyl-acyl-carrierprotein- + Fatty Acid (n-C5:0 ACP) → 6 CO2 + 6 H2O + 12 NADP + 6 ACP + heptadecanoyl-ACP (n-C17:0ACP)  (cytosol)
   Genes: FNNN01000016_1_11

113. RXN-9548, EC 3.1.2.14
   H2O + Stearoyl-[acyl-carrier protein] → H+ + ACP + ocdca  (cytosol)

Subsystem: PWY-8279